ATP-driven transport in an organism or community that the file does not name
Subsystem of SRR9275425.asm1 (Gibbons-Lab/2021_microbiome_course_data), a genome-scale metabolic model of an organism or community that the file does not name. It holds 12 reactions and 14 genes.
The model file names no subsystems; reactions are grouped by the subsystem or pathway that their identifiers have in BiGG, VMH, KEGG or MetaCyc, so a group may be only a fragment of its pathway.

- L-Arginine [extracellular space] + ATP [cytosol] + H2O [cytosol] => ADP [cytosol] + L-Arginine [cytosol] + H+ [cytosol] + Phosphate [cytosol]. L-arginine transport via ABC system (EC 3.6.3.21), encoded by k141_41_51 or k141_60_6 or k141_8_42 or (k141_41_51 and k141_60_7) or (k141_41_51 and k141_41_52 and k141_60_7).
- L-Asparagine [extracellular space] + ATP [cytosol] + H2O [cytosol] => ADP [cytosol] + L-Asparagine [cytosol] + H+ [cytosol] + Phosphate [cytosol]. L-asparagine transport via ABC system, encoded by k141_41_51 or k141_60_6 or k141_8_42.
- ATP [cytosol] + Glycine [extracellular space] + H2O [cytosol] => ADP [cytosol] + Glycine [cytosol] + H+ [cytosol] + Phosphate [cytosol]. Glycine transport via ABC system, encoded by k141_41_51 or k141_60_6 or k141_8_42.
- ATP [cytosol] + H2O [cytosol] + L-Lysine [extracellular space] => ADP [cytosol] + H+ [cytosol] + L-Lysine [cytosol] + Phosphate [cytosol]. L-lysine transport via ABC system (EC 3.6.3.21), encoded by k141_41_51 or k141_60_6 or k141_8_42 or k141_8_45.
- ATP [cytosol] + H2O [cytosol] + Sodium [extracellular space] => ADP [cytosol] + H+ [cytosol] + Sodium [cytosol] + Phosphate [cytosol]. NAabc, encoded by k141_11_65 or k141_34_68.
- ATP [cytosol] + H2O [cytosol] + Nitrate [extracellular space] => ADP [cytosol] + H+ [cytosol] + Nitrate [cytosol] + Phosphate [cytosol]. NO3abc, encoded by k141_8_69.
- ATP [cytosol] + H2O [cytosol] + L-Phenylalanine [extracellular space] => ADP [cytosol] + H+ [cytosol] + L-Phenylalanine [cytosol] + Phosphate [cytosol]. PHEabc, encoded by k141_41_51 or k141_60_6 or k141_8_42.
- ATP [cytosol] + H2O [cytosol] + Raffinose [extracellular space] => ADP [cytosol] + H+ [cytosol] + Phosphate [cytosol] + Raffinose [cytosol]. Raffinose transport via ABC system (import), encoded by k141_17_84.
- ATP [cytosol] + H2O [cytosol] + L-Serine [extracellular space] => ADP [cytosol] + H+ [cytosol] + Phosphate [cytosol] + L-Serine [cytosol]. L-serine transport via ABC system, encoded by k141_41_51 or k141_60_6 or k141_8_42.
- ATP [cytosol] + H2O [cytosol] + L-Threonine [extracellular space] => ADP [cytosol] + H+ [cytosol] + Phosphate [cytosol] + L-Threonine [cytosol]. L-threonine transport via ABC system, encoded by k141_41_51 or k141_60_6 or k141_8_42 or (k141_24_43 and k141_24_44 and k141_24_45 and k141_24_46).
- ATP [cytosol] + H2O [cytosol] + L-Tryptophan [extracellular space] => ADP [cytosol] + H+ [cytosol] + Phosphate [cytosol] + L-Tryptophan [cytosol]. TRPabc, encoded by k141_41_51 or k141_60_6 or k141_8_42.
- ATP [cytosol] + H2O [cytosol] + L-Tyrosine [extracellular space] => ADP [cytosol] + H+ [cytosol] + Phosphate [cytosol] + L-Tyrosine [cytosol]. TYRabc, encoded by k141_41_51 or k141_60_6 or k141_8_42.